One subsystem of Streptococcus_SEED_model (SizheQiu/MetaStLbCom), a genome-scale metabolic model of an organism or community that the file does not name: 52 reactions and 52 genes.
The model file names no subsystems; reactions are grouped by the subsystem or pathway that their identifiers have in BiGG, VMH, KEGG or MetaCyc, so a group may be only a fragment of its pathway.

1. ATP:CMP phosphotransferase, EC 2.7.4.14, 2.7.4.25
   ATP + CMP + H+ <-> ADP + CDP  (cytosol_0)
   Genes: s1_NODE_24_length_30948_cov_835.554386_7

2. 2'-Deoxycytidine diphosphate:oxidized-thioredoxin 2'-oxidoreductase, EC 1.17.4.1
   CDP + trdrd -> H2O + dCDP + trdox  (cytosol_0)
   Genes: s1_NODE_2_length_114443_cov_7.493766_29 or (s1_NODE_17_length_39562_cov_878.480866_8 and s1_NODE_17_length_39562_cov_878.480866_9 and s1_NODE_1_length_157341_cov_1174.456920_35) or (s1_NODE_2_length_114443_cov_7.493766_27 or s1_NODE_2_length_114443_cov_7.493766_26)

3. ATP dCDP phosphotransferase, EC 2.7.4.6
   ATP + dCDP <-> ADP + dCTP  (cytosol_0)
   Genes: s1_NODE_13_length_44226_cov_737.339985_22

4. dCTP aminohydrolase (dUMP-forming), EC 3.5.4.30
   2 H2O + dCTP <-> PPi + NH3 + H+ + dUMP  (cytosol_0)
   Genes: s2_NODE_21_length_31271_cov_830.245849_24

5. ATP:deoxyuridine 5'-phosphotransferase, EC 2.7.1.21
   ATP + Deoxyuridine <-> ADP + H+ + dUMP  (cytosol_0)
   Genes: s1_NODE_10_length_49756_cov_874.845448_34

6. ATP dUMP phosphotransferase, EC 2.7.4.4, 2.7.4.9
   ATP + H+ + dUMP <-> ADP + dUDP  (cytosol_0)
   Genes: s1_NODE_23_length_31622_cov_1053.306261_6 or s1_NODE_7_length_66682_cov_834.608543_8

7. ATP dUDP phosphotransferase, EC 2.7.4.6
   ATP + dUDP <-> ADP + dUTP  (cytosol_0)
   Genes: s1_NODE_13_length_44226_cov_737.339985_22

8. dUTP nucleotidohydrolase, EC 3.6.1.19, 3.6.1.23
   H2O + dUTP -> PPi + 2 H+ + dUMP  (cytosol_0)
   Genes: s1_NODE_6_length_69247_cov_760.487431_70 or s1_NODE_1_length_157341_cov_1174.456920_53

9. 2 Deoxyuridine 5 monophosphate phosphohydrolase, EC 3.1.3.5
   H2O + dUMP -> Phosphate + Deoxyuridine  (cytosol_0)
   Genes: s1_NODE_3_length_89769_cov_861.519978_93 or s1_NODE_3_length_89769_cov_861.519978_92 or s1_NODE_3_length_89769_cov_861.519978_91

10. deoxyuridine:orthophosphate 2-deoxy-D-ribosyltransferase, EC 2.4.2.1, 2.4.2.23, 2.4.2.3
   Phosphate + Deoxyuridine <-> Uracil + deoxyribose-1-phosphate  (cytosol_0)
   Genes: (s1_NODE_6_length_69247_cov_760.487431_34 or s1_NODE_6_length_69247_cov_760.487431_38) or (s1_NODE_2_length_114443_cov_7.493766_56 or s1_NODE_26_length_30442_cov_756.778561_16 or s2_NODE_21_length_31271_cov_830.245849_18 or s2_NODE_21_length_31271_cov_830.245849_20 or s1_NODE_26_length_30442_cov_756.778561_17)

11. 5,6-Dihydrouracil:NAD+ oxidoreductase, EC 1.3.1.1
   NAD + Hydrouracil <-> NADH + H+ + Uracil  (cytosol_0)
   Genes: s1_NODE_5_length_70596_cov_905.489057_66

12. UMP diphosphate phospho alpha D ribosyltransferase, EC 2.4.2.9
   Uracil + PRPP -> PPi + H+ + UMP  (cytosol_0)
   Genes: s1_NODE_18_length_39076_cov_1126.360240_30 and s1_NODE_4_length_82091_cov_949.544024_8

13. Uridine 5'-monophosphate phosphohydrolase, EC 3.1.3.5
   H2O + UMP -> Phosphate + Uridine  (cytosol_0)
   Genes: s1_NODE_3_length_89769_cov_861.519978_93 or s1_NODE_3_length_89769_cov_861.519978_92 or s1_NODE_3_length_89769_cov_861.519978_91

14. Uridine phosphate alpha D ribosyltransferase, EC 2.4.2.2, 2.4.2.3
   Phosphate + Uridine <-> Uracil + Ribose 1-phosphate  (cytosol_0)
   Genes: (s1_NODE_26_length_30442_cov_756.778561_16 or s1_NODE_2_length_114443_cov_7.493766_56 or s1_NODE_26_length_30442_cov_756.778561_17 or s2_NODE_21_length_31271_cov_830.245849_18 or s2_NODE_21_length_31271_cov_830.245849_20) or (s1_NODE_19_length_38623_cov_788.813262_26 or s1_NODE_32_length_26737_cov_698.746737_12)

15. Cytidine:orthophosphate alpha-D-ribosyltransferase, EC 2.4.2.2
   Phosphate + Cytidine <-> Cytosine + Ribose 1-phosphate  (cytosol_0)
   Genes: s1_NODE_2_length_114443_cov_7.493766_56 or s1_NODE_26_length_30442_cov_756.778561_16 or s2_NODE_21_length_31271_cov_830.245849_18 or s2_NODE_21_length_31271_cov_830.245849_20 or s1_NODE_26_length_30442_cov_756.778561_17

16. GTP:uridine 5'-phosphotransferase, EC 2.7.1.48
   GTP + Uridine <-> GDP + H+ + UMP  (cytosol_0)
   Genes: s1_NODE_28_length_29933_cov_865.673466_28

17. ATP UMP phosphotransferase, EC 2.7.4.14, 2.7.4.22, 2.7.4.4
   ATP + H+ + UMP <-> ADP + UDP  (cytosol_0)
   Genes: s1_NODE_23_length_31622_cov_1053.306261_6 or s1_NODE_36_length_22373_cov_1274.079028_8 or s1_NODE_7_length_66682_cov_834.608543_8

18. ATP:uridine 5'-phosphotransferase, EC 2.7.1.48
   ATP + Uridine <-> ADP + H+ + UMP  (cytosol_0)
   Genes: s1_NODE_28_length_29933_cov_865.673466_28

19. ITP:uridine 5'-phosphotransferase, EC 2.7.1.48
   ITP + Uridine <-> H+ + IDP + UMP  (cytosol_0)
   Genes: s1_NODE_28_length_29933_cov_865.673466_28

20. ITP:cytidine 5'-phosphotransferase, EC 2.7.1.48
   ITP + Cytidine <-> CMP + H+ + IDP  (cytosol_0)
   Genes: s1_NODE_24_length_30948_cov_835.554386_7

21. 5,10-Methylenetetrahydrofolate:dUMP C-methyltransferase, EC 2.1.1.45
   5-10-Methylenetetrahydrofolate + dUMP -> dTMP + Dihydrofolate  (cytosol_0)
   Genes: s1_NODE_5_length_70596_cov_905.489057_3 or s1_NODE_2_length_114443_cov_7.493766_42

22. Thymidylate 5'-phosphohydrolase, EC 3.1.3.35, 3.1.3.5
   H2O + dTMP -> Phosphate + Thymidine  (cytosol_0)
   Genes: s1_NODE_3_length_89769_cov_861.519978_91 or s1_NODE_3_length_89769_cov_861.519978_92 or s1_NODE_3_length_89769_cov_861.519978_93

23. ATP:thymidine 5'-phosphotransferase, EC 2.7.1.21
   ATP + Thymidine <-> ADP + H+ + dTMP  (cytosol_0)
   Genes: s1_NODE_10_length_49756_cov_874.845448_34

24. ATP:dTMP phosphotransferase, EC 2.7.4.12, 2.7.4.13, 2.7.4.9
   ATP + H+ + dTMP <-> ADP + dTDP  (cytosol_0)
   Genes: s1_NODE_4_length_82091_cov_949.544024_42

25. ATP dTDP phosphotransferase, EC 2.7.4.6
   ATP + dTDP <-> ADP + TTP  (cytosol_0)
   Genes: s1_NODE_13_length_44226_cov_737.339985_22

26. ATP dCMP phosphotransferase, EC 2.7.4.14, 2.7.4.25
   ATP + H+ + dCMP <-> ADP + dCDP  (cytosol_0)
   Genes: s1_NODE_24_length_30948_cov_835.554386_7

27. NADPH oxidized thioredoxin oxidoreductase, EC 1.6.4.5, 1.8.1.9
   NADPH + H+ + trdox <-> NADP + trdrd  (cytosol_0)
   Genes: s1_NODE_16_length_39667_cov_968.654014_4 or s2_NODE_4_length_74792_cov_1138.463075_79 or s1_NODE_7_length_66682_cov_834.608543_20

28. 2 Deoxyuridine 5 triphosphate oxydized thioredoxin 2 oxidoreductase, EC 1.17.4.2
   CTP + trdrd -> H2O + dCTP + trdox  (cytosol_0)
   Genes: s1_NODE_21_length_37346_cov_1239.863077_42

29. 2 Deoxyuridine 5 triphosphate oxydized thioredoxin 2 oxidoreductase, EC 1.17.4.2
   UTP + trdrd -> H2O + dUTP + trdox  (cytosol_0)
   Genes: s1_NODE_21_length_37346_cov_1239.863077_42

30. 2 Deoxyuridine 5 diphosphate oxidized thioredoxin 2 oxidoreductase, EC 1.17.4.1
   UDP + trdrd -> H2O + dUDP + trdox  (cytosol_0)
   Genes: s1_NODE_2_length_114443_cov_7.493766_29 or (s1_NODE_17_length_39562_cov_878.480866_8 and s1_NODE_17_length_39562_cov_878.480866_9 and s1_NODE_1_length_157341_cov_1174.456920_35) or (s1_NODE_2_length_114443_cov_7.493766_26 or s1_NODE_2_length_114443_cov_7.493766_27)

31. ATP CDP phosphotransferase, EC 2.7.4.6
   ATP + CDP <-> ADP + CTP  (cytosol_0)
   Genes: s1_NODE_13_length_44226_cov_737.339985_22

32. UTP:ammonia ligase(ADP-forming), EC 6.3.4.2
   ATP + NH3 + UTP <-> ADP + Phosphate + CTP + 2 H+  (cytosol_0)
   Genes: s1_NODE_1_length_157341_cov_1174.456920_29 or s1_NODE_6_length_69247_cov_760.487431_56

33. 2'-Deoxycytidine 5'-monophosphate phosphohydrolase, EC 3.1.3.-, 3.1.3.5
   H2O + dCMP -> Phosphate + Deoxycytidine  (cytosol_0)
   Genes: s1_NODE_3_length_89769_cov_861.519978_93 or s1_NODE_3_length_89769_cov_861.519978_92 or s1_NODE_3_length_89769_cov_861.519978_91

34. Deoxycytidine aminohydrolase, EC 3.5.4.14, 3.5.4.5
   H2O + H+ + Deoxycytidine -> NH3 + Deoxyuridine  (cytosol_0)
   Genes: s2_NODE_21_length_31271_cov_830.245849_24 or s1_NODE_5_length_70596_cov_905.489057_34

35. UDP glucose glucophosphohydrolase, EC 3.6.1.45, 3.6.1.8, 3.6.1.9
   H2O + UDP-glucose -> 2 H+ + Glucose-1-phosphate + UMP  (cytosol_0)
   Genes: s1_NODE_3_length_89769_cov_861.519978_91

36. dCMP aminohydrolase, EC 3.5.4.12
   H2O + H+ + dCMP -> NH3 + dUMP  (cytosol_0)
   Genes: s1_NODE_3_length_89769_cov_861.519978_21

37. (S)-Dihydroorotate amidohydrolase, EC 3.5.2.3
   H2O + S-Dihydroorotate <-> H+ + N-Carbamoyl-L-aspartate  (cytosol_0)
   Genes: s1_NODE_6_length_69247_cov_760.487431_1 or s3_k141_1566_14

38. 2',3'-Cyclic CMP 3'-nucleotidohydrolase, EC 3.1.4.16
   H2O + 2',3'-Cyclic CMP -> H+ + 3'-CMP  (cytosol_0)
   Genes: s1_NODE_1_length_157341_cov_1174.456920_34

39. Cytidine-5'-monophosphate phosphohydrolase, EC 3.1.3.5, 3.1.3.91
   H2O + CMP -> Phosphate + Cytidine  (cytosol_0)
   Genes: s1_NODE_3_length_89769_cov_861.519978_92 or s1_NODE_3_length_89769_cov_861.519978_91 or s1_NODE_3_length_89769_cov_861.519978_93

40. GTP:cytidine 5'-phosphotransferase, EC 2.7.1.-, 2.7.1.48
   GTP + Cytidine <-> GDP + CMP + H+  (cytosol_0)
   Genes: s1_NODE_28_length_29933_cov_865.673466_28

41. ATP:cytidine 5'-phosphotransferase, EC 2.7.1.-, 2.7.1.213, 2.7.1.48
   ATP + Cytidine <-> ADP + CMP + H+  (cytosol_0)
   Genes: s1_NODE_28_length_29933_cov_865.673466_28

42. UTP:cytidine 5'-phosphotransferase, EC 2.7.1.48
   UTP + Cytidine <-> UDP + CMP + H+  (cytosol_0)
   Genes: s1_NODE_28_length_29933_cov_865.673466_28

43. Cytidine aminohydrolase, EC 3.5.4.5
   H2O + H+ + Cytidine -> NH3 + Uridine  (cytosol_0)
   Genes: s2_NODE_21_length_31271_cov_830.245849_24 or s1_NODE_5_length_70596_cov_905.489057_34

44. 2',3'-Cyclic UMP 3'-nucleotidohydrolase, EC 3.1.4.16
   H2O + 2',3'-Cyclic UMP -> H+ + 3'-UMP  (cytosol_0)
   Genes: s1_NODE_1_length_157341_cov_1174.456920_34

45. hydrogen carbonate L glutamine amido ligase ADP forming carbamate phosphorylating, EC 6.3.5.5
   H2O + 2 ATP + L-Glutamine + H2CO3 -> 2 ADP + Phosphate + L-Glutamate + 2 H+ + Carbamoylphosphate  (cytosol_0)
   Genes: s1_NODE_4_length_82091_cov_949.544024_4 and s1_NODE_4_length_82091_cov_949.544024_5

46. Carbamoyl-phosphate:L-aspartate carbamoyltransferase, EC 2.1.3.2
   L-Aspartate + Carbamoylphosphate -> Phosphate + H+ + N-Carbamoyl-L-aspartate  (cytosol_0)
   Genes: s1_NODE_4_length_82091_cov_949.544024_6

47. S dihydroorotate fumarate oxidoreductase, EC 1.3.3.1, 1.3.98.1
   O2 + S-Dihydroorotate -> H2O2 + Orotate  (cytosol_0)
   Genes: s1_NODE_25_length_30458_cov_759.391692_2

48. Orotidine 5 phosphate diphosphate phospho alpha D ribosyl transferase, EC 2.4.2.10
   PRPP + Orotate -> PPi + H+ + Orotidylic acid  (cytosol_0)
   Genes: s1_NODE_39_length_19022_cov_1332.252415_22 or s1_NODE_44_length_15349_cov_1605.284377_5

49. orotidine 5 phosphate carboxy lyase UMP forming, EC 4.1.1.23
   H+ + Orotidylic acid -> CO2 + UMP  (cytosol_0)
   Genes: s1_NODE_94_length_1274_cov_489.118531_2

50. 5,6-Dihydrothymine:NAD+ oxidoreductase, EC 1.3.1.1
   NAD + Dihydrothymine <-> NADH + H+ + Thymine  (cytosol_0)
   Genes: s1_NODE_5_length_70596_cov_905.489057_66

51. ATP UDP phosphotransferase, EC 2.7.4.6
   ATP + UDP <-> ADP + UTP  (cytosol_0)
   Genes: s1_NODE_13_length_44226_cov_737.339985_22

52. UTP L glutamine amido ligase ADP forming, EC 6.3.4.2
   H2O + ATP + L-Glutamine + UTP -> ADP + Phosphate + L-Glutamate + CTP + 2 H+  (cytosol_0)
   Genes: s1_NODE_1_length_157341_cov_1174.456920_29 or s1_NODE_6_length_69247_cov_760.487431_56

Subsystem: Pyrimidine metabolism